TCA cycle II (plants and fungi) in an organism or community that the file does not name
Subsystem of Generated from BioCyc Pathway/Genome Database (SystemsBioinformatics/pub-data), a genome-scale metabolic model of an organism or community that the file does not name. It holds 5 reactions and 10 genes.
The model file names no subsystems; reactions are grouped by the subsystem or pathway that their identifiers have in BiGG, VMH, KEGG or MetaCyc, so a group may be only a fragment of its pathway.

1. Succinate:CoA ligase (ADP-forming) (SUCCCOASYN-RXN), EC 6.2.1.5
   succinate + ATP + CoA <=> succinyl-CoA + phosphate + ADP  (CCO-CYTOSOL)
   Genes: (BP2540) or (BP2541)
   Note: BIOCYC: SUCCCOASYN-RXN

2. Beta-ketoglutaric-isocitric carboxylase (ISOCITRATE-DEHYDROGENASE-NAD+-RXN), EC 1.1.1.41, 1.1.1.286
   D-threo-isocitrate + NAD+ => 2-oxoglutarate + NADH + CO2  (CCO-CYTOSOL)
   Genes: BP2488
   Note: BIOCYC: ISOCITRATE-DEHYDROGENASE-NAD+-RXN

3. 2OXOGLUTARATEDEH-RXN (_2OXOGLUTARATEDEH-RXN), EC 1.2.1.-
   2-oxoglutarate + NAD+ + CoA => succinyl-CoA + NADH + CO2  (CCO-CYTOSOL)
   Genes: (BP0618) or (BP0995) or (BP1124)
   Note: BIOCYC: 2OXOGLUTARATEDEH-RXN

4. RXN-14971, EC 1.3.5.1
   succinate [CCO-IN] + an electron-transfer quinone [CCO-CYTOSOL] => fumarate [CCO-IN] + an electron-transfer quinol [CCO-CYTOSOL]
   Genes: (BP2360) or (BP2363) or (BP2361)
   Note: BIOCYC: RXN-14971

5. (S)-Malate hydro-lyase (FUMHYDR-RXN), EC 4.2.1.2
   fumarate + H2O => (S)-malate  (CCO-CYTOSOL)
   Genes: BP0248
   Note: BIOCYC: FUMHYDR-RXN